iPAE1146 (sybirg/S12_gem): Nicotinate and nicotinamide metabolism
Organism: Pseudomonas aeruginosa PAO1
10 reactions and 10 genes.

- NADH [cytoplasm] + NADP [cytoplasm] + 2 H+ [extracellular] ⇌ NAD [cytoplasm] + 2 H+ [cytoplasm] + NADPH [cytoplasm]. NAD(P) transhydrogenase (membrane bound) (EC 1.6.1.1), encoded by pntAA and pntB.
- FAD + Glycerone-phosphate + L-Aspartate → FADH2 + H+ + 2 H2O + Phosphate + Quinolinate in the cytoplasm. L-aspartate oxidase, encoded by nadA and nadB.
- 2 H+ + Quinolinate + PRPP → CO2 + PPi + Nicotinate ribonucleotide in the cytoplasm. nicotinate-nucleotide diphosphorylase (carboxylating) (EC 2.4.2.19), encoded by nadC.
- ATP + Nicotinate ribonucleotide ⇌ PPi + Deamido-NAD in the cytoplasm. nicotinate-nucleotide adenylyltransferase (EC 2.7.7.1, 2.7.7.18), encoded by nadD.
- L-Aspartate + O2 → H+ + H2O2 + Iminoaspartate in the cytoplasm. L-aspartate oxidase (EC 1.4.3.16), encoded by nadB.
- Glycerone-phosphate + Iminoaspartate → H+ + 2 H2O + Phosphate + Quinolinate in the cytoplasm. quinolinate synthase (EC 2.5.1.72), encoded by nadA.
- NAD + NADPH ⇌ NADH + NADP in the cytoplasm. NAD transhydrogenase (soluble) (EC 1.6.1.1, 1.6.1.2), encoded by sth.
- NAD + ATP ⇌ NADP + ADP in the cytoplasm. NAD kinase (EC 2.7.1.23), encoded by PA3088.
- ATP + Nicotinamide ribonucleotide ⇌ NAD + PPi in the cytoplasm. nicotinamide-nucleotide adenylyltransferase (EC 2.7.7.1, 2.7.7.18), encoded by nadD.
- H+ + PRPP + NAC → PPi + Nicotinate ribonucleotide in the cytoplasm. NAPRTase (EC 6.3.4.21), encoded by pncB1 or pncB2.

Genes: pntAA, pntB, nadA, nadB, sth, PA3088, nadD, pncB1, pncB2, nadC